AGORA2 Vibrio cholerae O1 biovar El Tor str N16961: Fructose and mannose metabolism
Organism: Vibrio cholerae O1 biovar El Tor str N16961
7 reactions and 8 genes.

- D-Fructose 1-phosphate <=> Dihydroxyacetone phosphate + D-Glyceraldehyde in the cytosol. D-Fructose 1-Phosphate D-Glyceraldehyde-3-Phosphate-Lyase (EC 4.1.2.13), encoded by VC0478.
- ATP + D-Fructose => ADP + D-Fructose 6-phosphate + H+ in the cytosol. Hexokinase (D-Fructose:ATP) (EC 2.7.1.1, 2.7.1.4), encoded by VCA0656.
- D-Mannitol 1-phosphate + NAD+ <=> D-Fructose 6-phosphate + H+ + NADH in the cytosol. mannitol-1-phosphate 5-dehydrogenase (EC 1.1.1.17), encoded by VCA1046.
- D-Mannose 6-phosphate <=> D-Fructose 6-phosphate in the cytosol. Mannose-6-Phosphate Isomerase (EC 5.3.1.8), encoded by VC1827 or VC0241 or VC0269.
- GDP + H+ + D-Mannose 1-phosphate => GDP-alpha-D-mannose(2-) + phosphate in the cytosol. Mannose-1-Phosphate Guanylyltransferase (GDP) (EC 2.7.7.22), encoded by VC0241.
- GDP-alpha-D-mannose(2-) => GDP-4-dehydro-6-deoxy-alpha-D-mannose(2-) + H2O in the cytosol. GDP-D-Mannose Dehydratase (EC 4.2.1.47), encoded by VC0243.
- D-Mannose 1-phosphate <=> D-Mannose 6-phosphate in the cytosol. Phosphomannomutase (EC 5.4.2.8), encoded by VC0242.

Genes: VC0478, VC0243, VCA0656, VCA1046, VC0241, VC1827, VC0269, VC0242